Organism: Saccharomyces cerevisiae S288C
Source: YMDB

Proteins:
Probable 1-acyl-sn-glycerol-3-phosphate acyltransferase (SLC1, YDL052C, P33333); Glycerol-3-phosphate O-acyltransferase 1 (GPT1, YBL011W, P32784); Glycerol-3-phosphate O-acyltransferase 2 (GPT2, YKR067W, P36148); Lysophospholipid acyltransferase (ALE1, YOR175C, Q08548); CDP-diacylglycerol--glycerol-3-phosphate 3-phosphatidyltransferase (PGS1, YCL004W, P25578); Phosphatidate cytidylyltransferase (CDS1, YBR029C, P38221); Cardiolipin synthase (CRD1, YDL142C, Q07560); Lipase 5 (TGL5, YOR081C, Q12043); Lipase 4 (TGL4, YKR089C, P36165); Phosphatidylglycerophosphatase GEP4, mitochondrial (GEP4, YHR100C, P38812); Taz1p (N1NWI7); Cld1p (N1P9W4); Mitochondrial distribution and morphology protein 35 (MDM35, YKL053C-A, O60200); Mitochondrial distribution and morphology protein 10 (MDM10, YAL010C, P18409); Maintenance of mitochondrial morphology protein 1 (MMM1, YLL006W, P41800); Mitochondrial distribution and morphology protein 34 (MDM34, YGL219C, P53083); Phosphatidate cytidylyltransferase, mitochondrial (TAM41, YGR046W, P53230); Protein UPS1, mitochondrial (UPS1, YLR193C, Q05776); Lysophosphatidic acid:oleoyl-CoA acyltransferase 1 (LOA1, YPR139C, Q06508); Mitochondrial distribution and morphology protein 12 (MDM12, YOL009C, Q92328)

Metabolites:
Coenzyme A; Glycerol 3-phosphate; Pyrophosphate; LPA(16:0/0:0); Cytidine triphosphate; Palmityl-CoA; Dihydroxyacetone phosphate; Cytidine monophosphate; NADPH; NADP; hexadec-2-enoyl-CoA; palmitoyl-CoA; hydron; water; phosphate; PA(16:0/16:1(9Z)); CL(14:0/15:1(9Z)/15:1(11Z)/18:1(11Z)); 1-MLCL(0:0/16:0/16:0/16:0); 2-MLCL(16:0/16:0/16:0/0:0); CDP-DG(14:0/15:1(9Z)); CDP-DG(15:1(11Z)/18:1(11Z)); PA(14:0/15:1(9Z)); PGP(16:0/16:0); PG(16:0/16:0); Glycerone phosphate

Reactions of these enzymes among the pathway's metabolites:
1. PA(14:0/15:1(9Z)) + Hydrogen Ion + Cytidine triphosphate => Pyrophosphate + CDP-DG(14:0/15:1(9Z)); enzyme: Phosphatidate cytidylyltransferase (CDS1), Phosphatidate cytidylyltransferase, mitochondrial (TAM41)
2. CDP-DG(14:0/15:1(9Z)) + Glycerol 3-phosphate => PGP(16:0/16:0) + Hydrogen Ion + Cytidine monophosphate; enzyme: CDP-diacylglycerol--glycerol-3-phosphate 3-phosphatidyltransferase (PGS1)
3. PGP(16:0/16:0) + water => phosphate + PG(16:0/16:0); enzyme: Phosphatidylglycerophosphatase GEP4, mitochondrial (GEP4)
4. PG(16:0/16:0) + CDP-DG(15:1(11Z)/18:1(11Z)) => Cytidine monophosphate + Hydrogen Ion + CL(14:0/15:1(9Z)/15:1(11Z)/18:1(11Z)); enzyme: Cardiolipin synthase (CRD1)
5. CL(14:0/15:1(9Z)/15:1(11Z)/18:1(11Z)) => 1-MLCL(0:0/16:0/16:0/16:0); enzyme: Cld1p (N1P9W4)
6. 2-MLCL(16:0/16:0/16:0/0:0) => CL(14:0/15:1(9Z)/15:1(11Z)/18:1(11Z)); enzyme: Taz1p (N1NWI7)

Pathway: Cardiolipin Biosynthesis CL(14:0/15:1(9Z)/15:1(11Z)/18:1(11Z)) (PW008872)